One subsystem of AGORA2 Escherichia coli KTE127, a genome-scale metabolic model of Escherichia coli KTE127, version 2.01: 6 reactions and 2 genes.

1. 7-alpha-hydroxysteroid dehydrogenase
   Cholate + NAD+ <-> 3alpha,12alpha-Dihydroxy-7-oxo-5beta-cholanate + H+ + NADH  (cytosol)

2. 7-alpha hydroxysteroid dehydrogenase, NAD+ dependent, cholate specific, periplasmatic
   Cholate [periplasm] + NAD+ [cytosol] <-> 3alpha,12alpha-Dihydroxy-7-oxo-5beta-cholanate [periplasm] + H+ [cytosol] + NADH [cytosol]

3. 7-alpha hydroxysteroid dehydrogenase, NAD+ dependent, chenodeoxycholate specific, periplasmatic
   chenodeoxycholate [periplasm] + NAD+ [cytosol] <-> 7-Dehydrochenodeoxycholate [periplasm] + H+ [cytosol] + NADH [cytosol]

4. Glycodeoxycholate hydrolysis by bile salt hydrolase (EC 3.5.1.24), periplasmatic
   Glycodeoxycholic Acid + H2O -> deoxycholic acid + Glycine + H+  (periplasm)

5. rxn03289
   3alpha,7alpha,12alpha,24-Tetrahydroxy-5beta-cholestanoyl-CoA + NAD+ <-> 3alpha,7alpha,12alpha-trihydroxy-24-oxo-5beta-cholestan-26-oyl-CoA(4-) + H+ + NADH  (cytosol)
   Genes: A1YE_RS23660 or A1YE_RS07650

6. Taurodeoxycholate hydrolysis by bile salt hydrolase (EC 3.5.1.24), periplasmatic
   H2O + Taurodeoxycholic acid -> deoxycholic acid + Taurine  (periplasm)

Genes: A1YE_RS23660, A1YE_RS07650

Subsystem: Bile acid metabolism